A KEGG organism pathway
Organism: Rhodococcus sp. W8901 (Prokaryotes > Bacteria > Actinomycetota > Rhodococcus)
Projected from a reference pathway through KEGG orthologs, so not all of it need apply to this organism.
Only part of this genome's gene assignments is listed here.

## Reaction sequence 1 (genes listed for only part of it)
1. L-Ornithine <=> L-Glutamate 5-semialdehyde. L-Ornithine + 2-Oxoglutarate <=> L-Glutamate 5-semialdehyde + L-Glutamate (R00667, EC 2.6.1.13). Catalysed by ornithine--oxo-acid transaminase: rocD (HUN07_20325).
2. L-Glutamate 5-semialdehyde <=> (S)-1-Pyrroline-5-carboxylate. L-Glutamate 5-semialdehyde <=> (S)-1-Pyrroline-5-carboxylate + H2O (R03314). Non-enzymatic.
3. (S)-1-Pyrroline-5-carboxylate <=> L-Proline. L-Proline + NAD+ <=> (S)-1-Pyrroline-5-carboxylate + NADH + H+ (R01248, EC 1.5.1.2). Catalysed by pyrroline-5-carboxylate reductase: proC (HUN07_21505). Alternatively: L-Proline + NADP+ <=> (S)-1-Pyrroline-5-carboxylate + NADPH + H+ (R01251, EC 1.5.1.2). Catalysed by pyrroline-5-carboxylate reductase: proC.
4. L-Proline => (S)-1-Pyrroline-5-carboxylate. Reaction R01253.

## Further reactions
L-1-Pyrroline-3-hydroxy-5-carboxylate => Hydroxyproline. Hydroxyproline + NAD+ <=> L-1-Pyrroline-3-hydroxy-5-carboxylate + NADH + H+ (R03291, EC 1.5.1.2). Catalysed by pyrroline-5-carboxylate reductase: proC.
L-1-Pyrroline-3-hydroxy-5-carboxylate => Hydroxyproline. Hydroxyproline + NADP+ <=> L-1-Pyrroline-3-hydroxy-5-carboxylate + NADPH + H+ (R03293, EC 1.5.1.2). Catalysed by pyrroline-5-carboxylate reductase: proC.
Peptide => L-Proline. Peptide + H2O <=> L-Proline + Peptide (R00135, EC 3.4.11.5). Catalysed by proline iminopeptidase: pip (HUN07_16620), pip (HUN07_22145).

This pathway is Arginine and proline metabolism - Rhodococcus sp. W8901.
KEGG pathway rhwq00330
Class: Metabolism > Amino acid metabolism
